Carnobacterium_maltaromaticum_S41_bc36__testmultiplegenomes.RAST.fbamodel (TheMEMOLab/SalmonMicrobialGenomeAtlas_SMGA): Pantothenate and CoA biosynthesis
Organism: Carnobacterium maltaromaticum
10 reactions and 9 genes.
The model file names no subsystems; reactions are grouped by the subsystem or pathway that their identifiers have in BiGG, VMH, KEGG or MetaCyc, so a group may be only a fragment of its pathway.

1. CoA:apo-[acyl-carrier-protein] pantetheinephosphotransferase (rxn06023_c0), EC 2.7.8.-, 2.7.8.7
   CoA + apo-ACP <-> Adenosine 3-5-bisphosphate + ACP  (cytosol_0)
   Genes: Carnobacterium_maltaromaticum_S41_bc36__testmultiplegenomes.RAST.CDS.719

2. ATP:pantothenate 4'-phosphotransferase (rxn12510_c0), EC 2.7.1.33
   ATP + PAN -> ADP + H+ + 4-phosphopantothenate  (cytosol_0)
   Genes: Carnobacterium_maltaromaticum_S41_bc36__testmultiplegenomes.RAST.CDS.3277

3. 4 Phosphopantothenate L cysteine ligase (rxn09177_c0), EC 6.3.2.5
   CTP + L-Cysteine + 4-phosphopantothenate -> PPi + CMP + 2 H+ + (R)-4'-Phosphopantothenoyl-L-cysteine  (cytosol_0)
   Genes: Carnobacterium_maltaromaticum_S41_bc36__testmultiplegenomes.RAST.CDS.1679

4. N-[(R)-4'-Phosphopantothenoyl]-L-cysteine carboxy-lyase (rxn02341_c0), EC 4.1.1.36
   H+ + (R)-4'-Phosphopantothenoyl-L-cysteine -> CO2 + Phosphopantetheine  (cytosol_0)
   Genes: Carnobacterium_maltaromaticum_S41_bc36__testmultiplegenomes.RAST.CDS.1679

5. ATP:pantetheine-4'-phosphate adenylyltransferase (rxn02175_c0), EC 2.7.7.3
   ATP + Phosphopantetheine -> PPi + Dephospho-CoA  (cytosol_0)
   Genes: Carnobacterium_maltaromaticum_S41_bc36__testmultiplegenomes.RAST.CDS.1596

6. ATP:dephospho-CoA 3'-phosphotransferase (rxn00100_c0), EC 2.7.1.24
   ATP + Dephospho-CoA -> ADP + CoA + H+  (cytosol_0)
   Genes: Carnobacterium_maltaromaticum_S41_bc36__testmultiplegenomes.RAST.CDS.1318

7. 4 Phosphopantothenate L cysteine ligase (rxn12512_c0), EC 6.3.2.5, 6.3.2.51
   ATP + L-Cysteine + 4-phosphopantothenate -> PPi + AMP + 2 H+ + (R)-4'-Phosphopantothenoyl-L-cysteine  (cytosol_0)
   Genes: Carnobacterium_maltaromaticum_S41_bc36__testmultiplegenomes.RAST.CDS.1679

8. ATP:pantothenate 4'-phosphotransferase (rxn02128_c0), EC 2.7.1.33, 2.7.1.34
   ATP + Pantetheine -> ADP + H+ + Phosphopantetheine  (cytosol_0)
   Genes: Carnobacterium_maltaromaticum_S41_bc36__testmultiplegenomes.RAST.CDS.3277

9. 2,3-Dihydroxy-3-methylbutanoate:NADP+ oxidoreductase (isomerizing) (rxn02186_c0), EC 1.1.1.86
   NADPH + H+ + ALCTT <-> NADP + 2,3-Dihydroxy-isovalerate  (cytosol_0)
   Genes: Carnobacterium_maltaromaticum_S41_bc36__testmultiplegenomes.RAST.CDS.4159

10. 2,3-Dihydroxy-3-methylbutanoate hydro-lyase (rxn00898_c0), EC 4.2.1.9
   2,3-Dihydroxy-isovalerate -> H2O + 3-Methyl-2-oxobutanoate  (cytosol_0)
   Genes: Carnobacterium_maltaromaticum_S41_bc36__testmultiplegenomes.RAST.CDS.4165 or Carnobacterium_maltaromaticum_S41_bc36__testmultiplegenomes.RAST.CDS.4164 or Carnobacterium_maltaromaticum_S41_bc36__testmultiplegenomes.RAST.CDS.4163

Genes: Carnobacterium_maltaromaticum_S41_bc36__testmultiplegenomes.RAST.CDS.1679, Carnobacterium_maltaromaticum_S41_bc36__testmultiplegenomes.RAST.CDS.4165, Carnobacterium_maltaromaticum_S41_bc36__testmultiplegenomes.RAST.CDS.4164, Carnobacterium_maltaromaticum_S41_bc36__testmultiplegenomes.RAST.CDS.4163, Carnobacterium_maltaromaticum_S41_bc36__testmultiplegenomes.RAST.CDS.1318, Carnobacterium_maltaromaticum_S41_bc36__testmultiplegenomes.RAST.CDS.1596, Carnobacterium_maltaromaticum_S41_bc36__testmultiplegenomes.RAST.CDS.719, Carnobacterium_maltaromaticum_S41_bc36__testmultiplegenomes.RAST.CDS.3277, Carnobacterium_maltaromaticum_S41_bc36__testmultiplegenomes.RAST.CDS.4159